Generated from the BioCyc Pathway/Genome Database Methylococcus capsulatus Bath (xinlia/BuildGEM): heme b biosynthesis II (anaerobic)
Organism: an organism or community that the file does not name
3 reactions and 5 genes.
The model file names no subsystems; reactions are grouped by the subsystem or pathway that their identifiers have in BiGG, VMH, KEGG or MetaCyc, so a group may be only a fragment of its pathway.

reaction | equation | compartment | EC | gene rule | PMID
HEMN-RXN: coproporphyrinogen-III:S-adenosyl-L-methionine | protoporphyrinogen IX + 2 CO2 + 2 L-methionine + 2 5'-deoxyadenosine => 2 S-adenosyl-L-methionine + coproporphyrinogen III | CCO-CYTOSOL | 1.3.98.3 | MCA2791 or MCA3079 or MCA0115 | -
UROGENDECARBOX-RXN: Uroporphyrinogen-III carboxy-lyase | uroporphyrinogen-III + 4 H+ => coproporphyrinogen III + 4 CO2 | CCO-CYTOSOL | 4.1.1.37 | MCA0332 | -
PROTOHEMEFERROCHELAT-RXN: Protoporphyrin ferro-lyase | protoporphyrin IX + Fe2+ => protoheme + 2 H+ | CCO-CYTOSOL | 4.98.1.1 | MCA1671 | -

Genes: MCA2791, MCA3079, MCA0115, MCA0332, MCA1671